Model Exported from COBRA Toolbox (emilpaulitz/PCM): Plastoquinone biosynthesis
Organism: an organism or community that the file does not name
10 reactions and 6 genes.

1. L-tyrosine:2-oxoglutarate aminotransferase
   alpha-Ketoglutarate, 2-Oxoglutarate + H+, proton + L-Tyrosine => Glutamate + 3-(4-Hydroxyphenyl)pyruvate  (chloroplast)
   Genes: ATSus_1_1G63880

2. L-tyrosine:2-oxoglutarate aminotransferase (reversible)
   Glutamate + 3-(4-Hydroxyphenyl)pyruvate => alpha-Ketoglutarate, 2-Oxoglutarate + H+, proton + L-Tyrosine  (chloroplast)
   Genes: ATSus_1_1G63880

3. L-tyrosine:2-oxoglutarate aminotransferase
   alpha-Ketoglutarate, 2-Oxoglutarate + H+, proton + L-Tyrosine => Glutamate + 3-(4-Hydroxyphenyl)pyruvate  (chloroplast)
   Genes: ATSus_1_2G21910

4. L-tyrosine:2-oxoglutarate aminotransferase (reversible)
   Glutamate + 3-(4-Hydroxyphenyl)pyruvate => alpha-Ketoglutarate, 2-Oxoglutarate + H+, proton + L-Tyrosine  (chloroplast)
   Genes: ATSus_1_2G21910

5. L-tyrosine:2-oxoglutarate aminotransferase
   alpha-Ketoglutarate, 2-Oxoglutarate + H+, proton + L-Tyrosine => Glutamate + 3-(4-Hydroxyphenyl)pyruvate  (chloroplast)
   Genes: ATSus_1_4G39200

6. L-tyrosine:2-oxoglutarate aminotransferase (reversible)
   Glutamate + 3-(4-Hydroxyphenyl)pyruvate => alpha-Ketoglutarate, 2-Oxoglutarate + H+, proton + L-Tyrosine  (chloroplast)
   Genes: ATSus_1_4G39200

7. all-trans-nonaprenyl-diphosphate:homogentisate nonaprenyltransferase (decarboxylating); 2.5.1.117 (reversible)
   Diphosphate, Pyrophosphate + 3 H+, proton + 2-Methyl-6-solanyl-1,4-benzoquinol + CO2, carbon dioxide => Homogentisate + all-trans-Nonaprenyl diphosphate  (chloroplast)
   Genes: ATSus_1_3G20850

8. all-trans-nonaprenyl-diphosphate:homogentisate nonaprenyltransferase (decarboxylating); 2.5.1.117
   Homogentisate + all-trans-Nonaprenyl diphosphate => Diphosphate, Pyrophosphate + 3 H+, proton + 2-Methyl-6-solanyl-1,4-benzoquinol + CO2, carbon dioxide  (chloroplast)
   Genes: ATSus_1_3G20850

9. S-adenosyl-L-methionine:2-methyl-6-solanyl-1,4-benzoquinol C3-methyltransferase
   2-Methyl-6-solanyl-1,4-benzoquinol + S-Adenosylmethionine => H+, proton + Plastoquinol-9 + Adenosylhomocysteine  (chloroplast)
   Genes: ATSus_1_3G58560

10. 4-hydroxyphenylpyruvate:oxygen oxidoreductase (hydroxylating,decarboxylating); 1.13.11.27
   O2, oxygen + 3-(4-Hydroxyphenyl)pyruvate => Homogentisate + CO2, carbon dioxide  (chloroplast)
   Genes: At1g06570

Genes: ATSus_1_1G63880, ATSus_1_2G21910, ATSus_1_4G39200, At1g06570, ATSus_1_3G20850, ATSus_1_3G58560